KBase model GCF_000006685.1: Phenylalanine, tyrosine and tryptophan biosynthesis
Organism: Chlamydia muridarum str. Nigg
15 reactions and 7 genes.
The model file names no subsystems; reactions are grouped by the subsystem or pathway that their identifiers have in BiGG, VMH, KEGG or MetaCyc, so a group may be only a fragment of its pathway.

1. ATP:shikimate 3-phosphotransferase, EC 2.7.1.71
   ATP + Shikimate <-> ADP + H+ + 3-phosphoshikimate  (cytosol)
   Genes: TC_RS03275

2. Phosphoenolpyruvate:3-phosphoshikimate 5-O-(1-carboxyvinyl)-transferase, EC 2.5.1.19
   Phosphoenolpyruvate + 3-phosphoshikimate <-> Phosphate + 5-O--1-Carboxyvinyl-3-phosphoshikimate  (cytosol)
   Genes: aroA

3. 5-O-(1-Carboxyvinyl)-3-phosphoshikimate phosphate-lyase (chorismate-forming), EC 4.2.3.5
   5-O--1-Carboxyvinyl-3-phosphoshikimate -> Phosphate + Chorismate  (cytosol)
   Genes: aroC

4. Chorismate pyruvatemutase, EC 5.4.99.5
   Chorismate -> Prephenate  (cytosol)

5. prephenate hydro-lyase (decarboxylating; phenylpyruvate-forming), EC 4.2.1.51, 4.2.1.91
   H+ + Prephenate -> H2O + CO2 + Phenylpyruvate  (cytosol)

6. Prephenate:NADP+ oxidoreductase(decarboxylating), EC 1.3.1.13
   NADP + Prephenate -> NADPH + CO2 + p-hydroxyphenylpyruvate  (cytosol)

7. chorismate pyruvate-lyase (amino-accepting; anthranilate-forming), EC 4.1.3.27
   NH3 + Chorismate -> H2O + Pyruvate + H+ + Anthranilate  (cytosol)

8. N-(5-Phospho-D-ribosyl)anthranilate:pyrophosphate phosphoribosyl-transferase, EC 2.4.2.18
   Anthranilate + PRPP -> PPi + H+ + N-5-phosphoribosyl-anthranilate  (cytosol)

9. N-(5-Phospho-beta-D-ribosyl)anthranilate ketol-isomerase, EC 5.3.1.24
   N-5-phosphoribosyl-anthranilate <-> 1-(2-carboxyphenylamino)-1-deoxyribulose 5-phosphate  (cytosol)
   Genes: TC_RS03060

10. 1-(2-Carboxyphenylamino)-1-deoxy-D-ribulose-5-phosphate carboxy-lyase(cyclizing), EC 4.1.1.48
   H+ + 1-(2-carboxyphenylamino)-1-deoxyribulose 5-phosphate -> H2O + CO2 + Indoleglycerol phosphate  (cytosol)

11. (1S,2R)-1-C-(indol-3-yl)glycerol 3-phosphate D-glyceraldehyde-3-phosphate-lyase, EC 4.1.2.8, 4.2.1.20
   Indoleglycerol phosphate -> Glyceraldehyde3-phosphate + indol  (cytosol)

12. Shikimate:NADP+ 3-oxidoreductase, EC 1.1.1.25, 1.1.1.282
   NADP + Shikimate <-> NADPH + H+ + 3-Dehydroshikimate  (cytosol)
   Genes: TC_RS03290

13. Phosphoenolpyruvate:D-erythrose-4-phosphate C-(1-carboxyvinyl)transferase (phosphate hydrolysing, 2-carboxy-2-oxoethyl-forming), EC 2.5.1.54, 4.1.2.15
   H2O + Phosphoenolpyruvate + D-Erythrose4-phosphate -> Phosphate + DAHP  (cytosol)
   Genes: aroF

14. 2-Dehydro-3-deoxy-D-arabino-heptonate 7-phosphate phosphate-lyase (cyclyzing), EC 4.2.3.4
   DAHP -> Phosphate + 5-Dehydroquinate  (cytosol)
   Genes: aroB

15. 3-Dehydroquinate hydro-lyase, EC 4.2.1.10
   5-Dehydroquinate -> H2O + 3-Dehydroshikimate  (cytosol)
   Genes: TC_RS03290